# Cardiolipin Biosynthesis CL(14:0/14:1(11Z)/16:0/16:1(11Z)) (SMP0007478, PW008336)

Organism: Saccharomyces cerevisiae
Category: Metabolite Pathway / Metabolic

## Steps
1. Hydrogen Ion + Glycerone phosphate + NADPH => NADP + Glycerol 3-phosphate
2. (2E)-Hexadecenoyl-CoA + Glycerol 3-phosphate => Coenzyme A + 1-palmitoylglycerol 3-phosphate; enzyme: Glycerol-3-phosphate O-acyltransferase (GPT2, SCT1)
3. Palmityl-CoA + 1-palmitoylglycerol 3-phosphate => Coenzyme A + PA(14:0/14:1(11Z)); enzyme: oleoyl-CoA: lysophosphatidate acyltransferase (LOA1, ALE1, TGL4, SLC1, TGL5)
4. Transport: PA(14:0/14:1(11Z)) [Mitochondrial Outer Membrane] => PA(14:0/14:1(11Z)) [Inner Membrane]; transporter: Ups1/Mdm35p heterodimer (UPS1, MDM35)
5. Transport: PA(14:0/14:1(11Z)) [Endoplasmic Reticulum] => PA(14:0/14:1(11Z)) [Mitochondrial Outer Membrane]; transporter: ERMES COMPLEX (MMM1, MDM12, MDM10, MDM34)
6. PA(14:0/14:1(11Z)) + Cytidine triphosphate + Hydrogen Ion => CDP-DG(14:0/14:1(11Z)) + Pyrophosphate; enzyme: Phosphatidate cytidylyltransferase (CDS1, TAM41); EC 2.7.7.41
7. CDP-DG(14:0/14:1(11Z)) + Glycerol 3-phosphate => Cytidine monophosphate + PGP(16:0/16:0) + Hydrogen Ion; enzyme: CDP-diacylglycerol--glycerol-3-phosphate 3-phosphatidyltransferase (PGS1); EC 2.7.8.5
8. Water + PGP(16:0/16:0) => PG(16:0/16:0) + Phosphate; enzyme: Phosphatidylglycerophosphatase GEP4, mitochondrial (GEP4); EC 3.1.3.27
9. PG(16:0/16:0) + CDP-DG(16:0/16:1(11Z)) => Cytidine monophosphate + CL(14:0/14:1(11Z)/16:0/16:1(11Z)) + Hydrogen Ion; enzyme: Cardiolipin synthase (CMP-forming) (CRD1); EC 2.7.8.41
10. CL(14:0/14:1(11Z)/16:0/16:1(11Z)) => CL(14:0/14:1(11Z)/16:0/16:1(11Z)) (the change is not specified)
11. CL(14:0/14:1(11Z)/16:0/16:1(11Z)) => 1-MLCL(0:0/16:0/16:0/16:0); enzyme: lipase Cldp1 (CENPK1137D_3078)
12. 1-MLCL(0:0/16:0/16:0/16:0) => 2-MLCL(16:0/16:0/16:0/0:0)
13. 2-MLCL(16:0/16:0/16:0/0:0) => 2-MLCL(16:0/16:0/16:0/0:0) (the change is not specified)
14. 2-MLCL(16:0/16:0/16:0/0:0) => CL(14:0/14:1(11Z)/16:0/16:1(11Z)); enzyme: transacylase Taz1p (CENPK1137D_1833)

## Proteins
Glycerol-3-phosphate O-acyltransferase 2 (GPT2, P36148); Glycerol-3-phosphate O-acyltransferase 1 (SCT1, P32784); acyl-CoA:lyso-phospholipid acyltransferase (ALE1, Q08548); Probable 1-acyl-sn-glycerol-3-phosphate acyltransferase (SLC1, P33333); Lipase 4 (TGL4, P36165); Lysophosphatidic acid:oleoyl-CoA acyltransferase 1 (LOA1, Q06508); Lipase 5 (TGL5, Q12043); CDP-diacylglycerol--glycerol-3-phosphate 3-phosphatidyltransferase (PGS1, P25578); Phosphatidate cytidylyltransferase, mitochondrial (TAM41, P53230); Phosphatidylglycerophosphatase GEP4, mitochondrial (GEP4, P38812); Protein UPS1, mitochondrial (UPS1, Q05776); Mitochondrial distribution and morphology protein 34 (MDM34, P53083); Phosphatidate cytidylyltransferase (CDS1, P38221); Mitochondrial distribution and morphology protein 35 (MDM35, O60200); Maintenance of mitochondrial morphology protein 1 (MMM1, P41800); Mitochondrial distribution and morphology protein 10 (MDM10, P18409); Mitochondrial distribution and morphology protein 12 (MDM12, Q92328); Cardiolipin synthase (CMP-forming) (CRD1, Q07560); lipase Cldp1 (CENPK1137D_3078, N1P9W4); transacylase Taz1p (CENPK1137D_1833, N1NWI7)

## Metabolites
(2E)-Hexadecenoyl-CoA; 1-MLCL(0:0/16:0/16:0/16:0); 1-palmitoylglycerol 3-phosphate; 2-MLCL(16:0/16:0/16:0/0:0); CDP-DG(14:0/14:1(11Z)); CDP-DG(16:0/16:1(11Z)); CL(14:0/14:1(11Z)/16:0/16:1(11Z)); Coenzyme A; Cytidine monophosphate; Cytidine triphosphate; Glycerol 3-phosphate; Glycerone phosphate; Hydrogen Ion; NADP; NADPH; PA(14:0/14:1(11Z)); PG(16:0/16:0); PGP(16:0/16:0); Palmityl-CoA; Phosphate; Pyrophosphate; Water

## Description
The biosynthesis of cardiolipin (CL) begins in the endoplasmic reticulum. Glycerone phosphate interacts with an NADPH resulting in the release of NADP and glycerol 3-phosphate. Glycerol 3-phosphate reacts with glycerol-3-phosphate O-acyltransferase resulting in the release of 1-acyl-sn-glycerol 3-phosphate (lysophosphatidic acid or LysoPA). The resulting compound reacts with an acyl-CoA via lysophosphatidate acyltransferase, resulting in the release of a phosphatidic acid (PA or 1,2-diacyl-sn-glycerol 3-phosphate). Phosphatidic acid is transported to the mitochondrial outer membrane. Once in, it gets transported into the mitochondrial inner membrane. The phosphatidic acid reacts with cytidine triphosphate through a phosphatidate cytidyltransferase resulting in the release of a CDP-diacylglycerol (CDP-DG). The resulting compound reacts with a glycerol 3-phosphate through a CDP-diacylglycerol-glycerol-3-phosphate 3-phosphatidyltransferase resulting in the release of cytidine monophosphate and phosphatidylglycerophosphate (PGP). PGP reacts with phosphatidylglycerophosphatase GEP4 resulting in the release of phosphatidylglycerol (PG). PG reacts with a CDP-DG through a cardiolipin synthase resulting in the release of CL and cytidine monophosphate. Cardiolipin remodelling begins with the removal of an acyl chain to form 1-monolysocardiolipin (1-MLCL) via the lipase Cld1p. This is followed by the enzyme Taz1p transferring an acyl chain from a phospholipid (e.g. phosphatidylcholine) to reform cardiolipin.

## References
PMID 8196651, PMID 7961476, PMID 15210723, PMID 7476212, PMID 8789261, PMID 9169874, PMID 11544256, PMID 8196765, PMID 24374639, PMID 7608137, PMID 1332308, PMID 8972579, PMID 8203164